AGORA2 Staphylococcus aureus KT 314250: Glycine, serine, alanine, and threonine metabolism
Organism: Staphylococcus aureus KT 314250
22 reactions and 23 genes.

- L-aspartate + ATP -> 4-Phospho-L-aspartate + ADP in the cytosol. aspartate kinase, irreversible, encoded by 1231383.3.1809.peg or 1231383.3.2307.peg.
- L-Aspartate 4-semialdehyde + NADP+ + phosphate <-> 4-Phospho-L-aspartate + H+ + NADPH in the cytosol. aspartate-semialdehyde dehydrogenase (EC 1.2.1.11), encoded by 1231383.3.2308_2.peg. MetaNetX MNXR832.
- Choline + NAD+ -> betaine aldehyde + H+ + NADH in the cytosol. choline dehydrogenase (EC 1.1.1.-, 1.1.1.1), encoded by C429_RS08845. Rhea 33054; KEGG R08557; MetaNetX MNXR96697.
- betaine aldehyde + H2O + NAD+ -> glycine betaine + 2 H+ + NADH in the cytosol. betaine-aldehyde dehydrogenase (EC 1.2.1.8), encoded by C429_RS08840. Rhea 15308; KEGG R02565; MetaNetX MNXR96237.
- betaine aldehyde + H2O + NADP+ -> glycine betaine + 2 H+ + NADPH in the cytosol. betaine-aldehyde dehydrogenase (EC 1.2.1.8), encoded by C429_RS08840. Rhea 30070; KEGG R02566; MetaNetX MNXR96238.
- H+ + 3-hydroxypyruvate + NADH <-> D-glycerate + NAD+ in the cytosol. glycerate dehydrogenase (EC 1.1.1.29), encoded by C429_RS10835 or C429_RS09105. MetaNetX MNXR2769.
- H+ + 3-hydroxypyruvate + NADPH <-> D-glycerate + NADP+ in the cytosol. Glycerate dehydrogenase (NADP) (EC 1.1.1.79, 1.1.1.81), encoded by C429_RS10835 or C429_RS09105. MetaNetX MNXR3016.
- L-homoserine + NAD+ <-> L-Aspartate 4-semialdehyde + H+ + NADH in the cytosol. homoserine dehydrogenase (NADH) (EC 1.1.1.3), encoded by 1231383.3.1810.peg. MetaNetX MNXR3044.
- L-homoserine + NADP+ <-> L-Aspartate 4-semialdehyde + H+ + NADPH in the cytosol. homoserine dehydrogenase (NADPH) (EC 1.1.1.3), encoded by 1231383.3.1810.peg. MetaNetX MNXR3045.
- ATP + L-homoserine -> ADP + H+ + O-phosphonato-L-homoserine(2-) in the cytosol. homoserine kinase (EC 2.7.1.39), encoded by 1231383.3.1812_6.peg. Rhea 13988; KEGG R01771; MetaNetX MNXR100737.
- H2O + O-phosphonato-L-homoserine(2-) -> phosphate + L-threonine in the cytosol. Threonine Synthase (EC 4.2.3.1), encoded by 1231383.3.1811.peg. KEGG R01466; MetaNetX MNXR104846.
- L-threonine -> Acetaldehyde + Glycine in the cytosol. Threonine aldolase, encoded by 1231383.3.1798.peg.
- Glycine + H+ + Lipoylprotein -> S-Aminomethyldihydrolipoylprotein + CO2 in the cytosol. glycine-cleavage complex (EC 1.4.4.2), encoded by C429_RS07340 or C429_RS07335. MetaNetX MNXR55549.
- S-Aminomethyldihydrolipoylprotein + 5,6,7,8-Tetrahydrofolate -> Dihydrolipolprotein + 5,10-Methylenetetrahydrofolate + Ammonium in the cytosol. glycine cleavage complex (EC 2.1.2.10), encoded by C429_RS09705 and C429_RS07330. MetaNetX MNXR82977.
- Dihydrolipolprotein + NAD+ -> H+ + Lipoylprotein + NADH in the cytosol. glycine-cleavage complex (EC 1.8.1.4), encoded by (C429_RS09705 and unknown gene) or (C429_RS09705 and C429_RS07340 and C429_RS07335). MetaNetX MNXR2572.
- L-serine + 5,6,7,8-Tetrahydrofolate <-> Glycine + H2O + 5,10-Methylenetetrahydrofolate in the cytosol. Glycine Hydroxymethyltransferase, Reversible (EC 2.1.2.1), encoded by 1231383.3.2174.peg. Rhea 15484; KEGG R00945; MetaNetX MNXR100142.
- Acetyl-CoA + Glycine -> L-2-amino-3-oxobutanoic acid + CoA in the cytosol. glycine C-acetyltransferase irreversible, encoded by 1231383.3.1464_4.peg.
- NAD+ + L-threonine -> L-2-amino-3-oxobutanoic acid + H+ + NADH in the cytosol. L-threonine dehydrogenase (EC 1.1.1.103), encoded by 1231383.3.1467.peg. MetaNetX MNXR69968.
- L-threonine -> 2-Oxobutanoate + Ammonium in the cytosol. L-Threonine Deaminase (EC 4.3.1.19), encoded by 1231383.3.1477_3.peg or 1231383.3.2298_2.peg. KEGG R00996; MetaNetX MNXR104714.
- 3-Phospho-D-glycerate + NAD+ <-> 3-phosphonatooxypyruvate(3-) + H+ + NADH in the cytosol. 3-Phospho-D-glycerateNAD+ 2-oxidoreductase (EC 1.1.1.95), encoded by 1231383.3.419.peg. MetaNetX MNXR4184.
- 3-phosphonatooxypyruvate(3-) + L-glutamate -> 2-Oxoglutarate + O-Phospho-L-serine in the cytosol. Phosphoserine Transaminase (EC 2.6.1.52), encoded by 1231383.3.418_3.peg. Rhea 14332; KEGG R04173; MetaNetX MNXR103225.
- H2O + O-Phospho-L-serine -> phosphate + L-serine in the cytosol. Phosphoserine Phosphatase (L-Serine) (EC 3.1.3.3), encoded by 1231383.3.420_4.peg. Rhea 21211; KEGG R00582; MetaNetX MNXR103260.

Genes: 1231383.3.2308_2.peg, 1231383.3.1809.peg, 1231383.3.2307.peg, C429_RS08840, C429_RS08845, C429_RS07340, C429_RS07335, C429_RS09705, C429_RS07330, 1231383.3.2174.peg, 1231383.3.1464_4.peg, C429_RS10835, C429_RS09105, 1231383.3.1810.peg, 1231383.3.1812_6.peg, 1231383.3.419.peg, 1231383.3.418_3.peg, 1231383.3.420_4.peg, 1231383.3.1798.peg, 1231383.3.1467.peg, 1231383.3.1477_3.peg, 1231383.3.2298_2.peg, 1231383.3.1811.peg